Pathway: Biosynthesis of secondary metabolites - Abrus precatorius (Indian licorice) (part 1 of 6)
KEGG pathway aprc01110
Organism: Abrus precatorius (Indian licorice) (Eukaryotes > Plants > Eudicots > Pea family)
Genes are placed on KEGG's reference pathway by orthology. The organism may not use every step.
Class: Pathway map

Phytosterol biosynthesis, squalene 2,3-epoxide => campesterol/sitosterol (module M00917, complete in this genome):
(1) (S)-2,3-Epoxysqualene <=> Cycloartenol (R03200, EC 5.4.99.8). Catalysed by cycloartenol synthase: 113850931, 113867122, 113867123.
(2) Cycloartenol <=> 24-Methylidenecycloartanol. Cycloartenol + S-Adenosyl-L-methionine <=> 24-Methylidenecycloartanol + S-Adenosyl-L-homocysteine (R07481, EC 2.1.1.41). Catalysed by sterol 24-C-methyltransferase: 113854972, 113865316.
(3) 24-Methylidenecycloartanol <=> 3beta-Hydroxy-4beta,14alpha-dimethyl-9beta,19-cyclo-5alpha-ergost-24(24(1))-en-4alpha-carboxylate. 24-Methylidenecycloartanol + 6 Ferrocytochrome b5 + 3 Oxygen + 6 H+ <=> 3beta-Hydroxy-4beta,14alpha-dimethyl-9beta,19-cyclo-5alpha-ergost-24(24(1))-en-4alpha-carboxylate + 6 Ferricytochrome b5 + 4 H2O (R12377, EC 1.14.18.10). Catalysed by plant 4,4-dimethylsterol C-4alpha-methyl-monooxygenase: 113850460, 113852978.
(4) 3beta-Hydroxy-4beta,14alpha-dimethyl-9beta,19-cyclo-5alpha-ergost-24(24(1))-en-4alpha-carboxylate <=> Cycloeucalenone. 3beta-Hydroxy-4beta,14alpha-dimethyl-9beta,19-cyclo-5alpha-ergost-24(24(1))-en-4alpha-carboxylate + NAD+ <=> Cycloeucalenone + NADH + CO2 + H+ (R12371, EC 1.1.1.418). Catalysed by plant 3beta-hydroxysteroid-4alpha-carboxylate 3-dehydrogenase: 113864705, 113865991.
(5) Cycloeucalenone <=> Cycloeucalenol. Reaction R12399. No gene is listed for this step.
(6) Cycloeucalenol <=> Obtusifoliol (R03775, EC 5.5.1.9). Catalysed by cycloeucalenol cycloisomerase: 113852402.
(7) Obtusifoliol <=> 4alpha-Methyl-5alpha-ergosta-8,14,24(28)-trien-3beta-ol. Obtusifoliol + 3 [Reduced NADPH---hemoprotein reductase] + 3 Oxygen <=> 4alpha-Methyl-5alpha-ergosta-8,14,24(28)-trien-3beta-ol + Formate + 3 [Oxidized NADPH---hemoprotein reductase] + 4 H2O (R05731, EC 1.14.14.154). Catalysed by sterol 14alpha-demethylase: 113849840.
(8) 4alpha-Methyl-5alpha-ergosta-8,14,24(28)-trien-3beta-ol <=> 4alpha-Methylfecosterol. 4alpha-Methyl-5alpha-ergosta-8,14,24(28)-trien-3beta-ol + NADPH + H+ <=> 4alpha-Methylfecosterol + NADP+ (R07483, EC 1.3.1.70). Catalysed by Delta14-sterol reductase: 113872806.
(9) 4alpha-Methylfecosterol <=> 24-Methylenelophenol (R07484, EC 5.3.3.5). Catalysed by cholestenol Delta-isomerase: 113867878.
(10) 24-Methylenelophenol <=> 24-Ethylidenelophenol. S-Adenosyl-L-methionine + 24-Methylenelophenol <=> S-Adenosyl-L-homocysteine + 24-Ethylidenelophenol (R05776, EC 2.1.1.143). Catalysed by 24-methylenesterol C-methyltransferase: 113848121, 113864936.
(11) 24-Ethylidenelophenol <=> 4alpha-Carboxy-stigmasta-7,24(24(1))-dien-3beta-ol. 24-Ethylidenelophenol + 6 Ferrocytochrome b5 + 3 Oxygen + 6 H+ <=> 4alpha-Carboxy-stigmasta-7,24(24(1))-dien-3beta-ol + 6 Ferricytochrome b5 + 4 H2O (R12379, EC 1.14.18.11). Catalysed by plant 4alpha-monomethylsterol monooxygenase: 113868623, 113868923.
(12) 4alpha-Carboxy-stigmasta-7,24(24(1))-dien-3beta-ol <=> Avenastenone. 4alpha-Carboxy-stigmasta-7,24(24(1))-dien-3beta-ol + NAD+ <=> Avenastenone + NADH + CO2 + H+ (R12376, EC 1.1.1.418). Catalysed by plant 3beta-hydroxysteroid-4alpha-carboxylate 3-dehydrogenase: 113864705, 113865991.
(13) Avenastenone <=> Delta7-Avenasterol. Reaction R12401. No gene is listed for this step.
(14) Delta7-Avenasterol <=> 5-Dehydroavenasterol. Delta7-Avenasterol + 2 Ferrocytochrome b5 + Oxygen + 2 H+ <=> 5-Dehydroavenasterol + 2 Ferricytochrome b5 + 2 H2O (R07486, EC 1.14.19.20). Catalysed by Delta7-sterol 5-desaturase: 113867234.
(15) 5-Dehydroavenasterol <=> Isofucosterol (R07487, EC 1.3.1.21). Catalysed by 7-dehydrocholesterol reductase: 113857075.
(16) Isofucosterol <=> beta-Sitosterol. Isofucosterol + NADPH + H+ <=> beta-Sitosterol + NADP+ (R07488, EC 1.3.1.-). Catalysed by Delta24-sterol reductase: 113864900.
(17) From the product of step 9: 24-Methylenelophenol <=> 3beta-Hydroxyergosta-7,24(24(1))-dien-4alpha-carboxylate. 24-Methylenelophenol + 6 Ferrocytochrome b5 + 3 Oxygen + 6 H+ <=> 3beta-Hydroxyergosta-7,24(24(1))-dien-4alpha-carboxylate + 6 Ferricytochrome b5 + 4 H2O (R12378, EC 1.14.18.11). Catalysed by plant 4alpha-monomethylsterol monooxygenase: 113868623, 113868923.
(18) 3beta-Hydroxyergosta-7,24(24(1))-dien-4alpha-carboxylate <=> Episterone. 3beta-Hydroxyergosta-7,24(24(1))-dien-4alpha-carboxylate + NAD+ <=> Episterone + NADH + CO2 + H+ (R12375, EC 1.1.1.418). Catalysed by plant 3beta-hydroxysteroid-4alpha-carboxylate 3-dehydrogenase: 113864705, 113865991.
(19) Episterone <=> Episterol. Reaction R12400. No gene is listed for this step.
(20) Episterol <=> 5-Dehydroepisterol. Episterol + 2 Ferrocytochrome b5 + Oxygen + 2 H+ <=> 5-Dehydroepisterol + 2 Ferricytochrome b5 + 2 H2O (R07491, EC 1.14.19.20). Catalysed by Delta7-sterol 5-desaturase: 113867234.
(21) 5-Dehydroepisterol <=> 24-Methylenecholesterol (R07492, EC 1.3.1.21). Catalysed by 7-dehydrocholesterol reductase: 113857075.
(22) 24-Methylenecholesterol <=> Campesterol. 24-Methylenecholesterol + NADPH + H+ <=> Campesterol + NADP+ (R07493, EC 1.3.1.-). Catalysed by Delta24-sterol reductase: 113864900.

Jasmonic acid biosynthesis (module M00113, complete in this genome):
(1) (9Z,12Z,15Z)-Octadecatrienoic acid <=> 13(S)-HPOT. (9Z,12Z,15Z)-Octadecatrienoic acid + Oxygen <=> 13(S)-HPOT (R07869, EC 1.13.11.12). Catalysed by lipoxygenase: 113850668, 113851622, 113852072, 113854097, 113857120, 113857676, 113858069, 113863670, 113864504, 113864832.
(2) 13(S)-HPOT <=> (9Z,15Z)-(13S)-12,13-Epoxyoctadeca-9,11,15-trienoic acid. 13(S)-HPOT <=> (9Z,15Z)-(13S)-12,13-Epoxyoctadeca-9,11,15-trienoic acid + H2O (R07863, EC 4.2.1.92). Catalysed by hydroperoxide dehydratase: 113846815, 113865137, 113865813, 113869516.
(3) (9Z,15Z)-(13S)-12,13-Epoxyoctadeca-9,11,15-trienoic acid <=> (9S,13S,15Z)-12-Oxophyto-10,15-dienoate (R03402, EC 5.3.99.6). Catalysed by allene oxide cyclase: 113862936, 113867663, 113868950.
(4) (9S,13S,15Z)-12-Oxophyto-10,15-dienoate <=> (9S,13S,15Z)-12-Oxo-10,11-dihydrophyto-15-enoate. (9S,13S,15Z)-12-Oxo-10,11-dihydrophyto-15-enoate + NADP+ <=> (9S,13S,15Z)-12-Oxophyto-10,15-dienoate + NADPH + H+ (R03401, EC 1.3.1.42). Catalysed by 12-oxophytodienoic acid reductase: 113846191, 113846802, 113864959, 113864997, 113868768.
(5) (9S,13S,15Z)-12-Oxo-10,11-dihydrophyto-15-enoate <=> OPC8-CoA. ATP + (9S,13S,15Z)-12-Oxo-10,11-dihydrophyto-15-enoate + CoA <=> AMP + Diphosphate + OPC8-CoA (R07887, EC 6.2.1.-). Catalysed by OPC-8:0 CoA ligase 1: 113846581, 113872276.
(6) OPC8-CoA <=> trans-2-Enoyl-OPC8-CoA. OPC8-CoA + FAD <=> trans-2-Enoyl-OPC8-CoA + FADH2 (R07888, EC 1.3.3.6). Catalysed by acyl-CoA oxidase: 113849367, 113849475, 113854891, 113858038, 113861818, 113868925, 113872280.
(7) trans-2-Enoyl-OPC8-CoA <=> 3-Oxo-OPC8-CoA. 3-Hydroxy-OPC8-CoA <=> trans-2-Enoyl-OPC8-CoA + H2O (R07889, EC 4.2.1.17). Catalysed by enoyl-CoA hydratase/3-hydroxyacyl-CoA dehydrogenase: 113846185, 113867124. Alternatively: 3-Hydroxy-OPC8-CoA + NAD+ <=> 3-Oxo-OPC8-CoA + NADH + H+ (R07890, EC 1.1.1.211, 1.1.1.35). Catalysed by enoyl-CoA hydratase/3-hydroxyacyl-CoA dehydrogenase: 113846185, 113867124.
(8) 3-Oxo-OPC8-CoA <=> OPC6-CoA. OPC6-CoA + Acetyl-CoA <=> CoA + 3-Oxo-OPC8-CoA (R07891, EC 2.3.1.16). Catalysed by acetyl-CoA acyltransferase 1: 113849680, 113871050.
(9) OPC6-CoA <=> trans-2-Enoyl-OPC6-CoA. OPC6-CoA + FAD <=> trans-2-Enoyl-OPC6-CoA + FADH2 (R07892, EC 1.3.3.6). Catalysed by acyl-CoA oxidase: 113849367, 113849475, 113854891, 113858038, 113861818, 113868925, 113872280.
(10) trans-2-Enoyl-OPC6-CoA <=> 3-Oxo-OPC6-CoA. 3-Hydroxy-OPC6-CoA <=> trans-2-Enoyl-OPC6-CoA + H2O (R07893, EC 4.2.1.17). Catalysed by enoyl-CoA hydratase/3-hydroxyacyl-CoA dehydrogenase: 113846185, 113867124. Alternatively: 3-Hydroxy-OPC6-CoA + NAD+ <=> 3-Oxo-OPC6-CoA + NADH + H+ (R07894, EC 1.1.1.211, 1.1.1.35). Catalysed by enoyl-CoA hydratase/3-hydroxyacyl-CoA dehydrogenase: 113846185, 113867124.
(11) 3-Oxo-OPC6-CoA <=> OPC4-CoA. OPC4-CoA + Acetyl-CoA <=> CoA + 3-Oxo-OPC6-CoA (R07895, EC 2.3.1.16). Catalysed by acetyl-CoA acyltransferase 1: 113849680, 113871050.
(12) OPC4-CoA <=> trans-2-Enoyl-OPC4-CoA. OPC4-CoA + FAD <=> trans-2-Enoyl-OPC4-CoA + FADH2 (R07896, EC 1.3.3.6). Catalysed by acyl-CoA oxidase: 113849367, 113849475, 113854891, 113858038, 113861818, 113868925, 113872280.
(13) trans-2-Enoyl-OPC4-CoA <=> 3-Oxo-OPC4-CoA. 3-Hydroxy-OPC4-CoA <=> trans-2-Enoyl-OPC4-CoA + H2O (R07897, EC 4.2.1.17). Catalysed by enoyl-CoA hydratase/3-hydroxyacyl-CoA dehydrogenase: 113846185, 113867124. Alternatively: 3-Hydroxy-OPC4-CoA + NAD+ <=> 3-Oxo-OPC4-CoA + NADH + H+ (R07898, EC 1.1.1.211, 1.1.1.35). Catalysed by enoyl-CoA hydratase/3-hydroxyacyl-CoA dehydrogenase: 113846185, 113867124.
(14) 3-Oxo-OPC4-CoA <=> (+)-7-Isojasmonic acid CoA. (+)-7-Isojasmonic acid CoA + Acetyl-CoA <=> CoA + 3-Oxo-OPC4-CoA (R07899, EC 2.3.1.16). Catalysed by acetyl-CoA acyltransferase 1: 113849680, 113871050.
(15) (+)-7-Isojasmonic acid CoA => (+)-7-Isojasmonic acid. Reaction R07902. No gene is listed for this step.

Monolignol biosynthesis, phenylalanine/tyrosine => monolignol (module M00039, complete in this genome):
(1) L-Phenylalanine <=> trans-Cinnamate. L-Phenylalanine <=> trans-Cinnamate + Ammonia (R00697, EC 4.3.1.24). Catalysed by phenylalanine ammonia-lyase: 113855949, 113860764, 113872443, 113872534, 113872797, 113874937.
(2) trans-Cinnamate <=> 4-Coumarate. trans-Cinnamate + [Reduced NADPH---hemoprotein reductase] + Oxygen <=> 4-Coumarate + [Oxidized NADPH---hemoprotein reductase] + H2O (R02253, EC 1.14.14.91). Catalysed by trans-cinnamate 4-monooxygenase: 113846441, 113848901, 113872659.
(3) New starting compound: L-Tyrosine <=> 4-Coumarate. Reaction R00737. No gene is listed for this step.
(4) 4-Coumarate <=> p-Coumaroyl-CoA. ATP + 4-Coumarate + CoA <=> AMP + Diphosphate + p-Coumaroyl-CoA (R01616, EC 6.2.1.12). Catalysed by 4-coumarate--CoA ligase: 113846296, 113854525, 113854607, 113855107, 113857045, 113858955, 113866053, 113867359, 113867369, 113868565, 113868705, 113874400.
(5) p-Coumaroyl-CoA <=> 4-Hydroxycinnamyl aldehyde. 4-Hydroxycinnamyl aldehyde + CoA + NADP+ <=> p-Coumaroyl-CoA + NADPH + H+ (R01615, EC 1.2.1.44). Catalysed by cinnamoyl-CoA reductase: 113853999, 113857169.
(6) 4-Hydroxycinnamyl aldehyde <=> 4-Coumaryl alcohol. 4-Hydroxycinnamyl aldehyde + NADPH + H+ <=> 4-Coumaryl alcohol + NADP+ (R07437, EC 1.1.1.195). Catalysed by cinnamyl-alcohol dehydrogenase: 113846278, 113854592, 113870695, 113871073; cinnamyl-alcohol dehydrogenase: 113852441, 113858051, 113858566.
(7) From the product of step 4: p-Coumaroyl-CoA <=> 4-Coumaroylshikimate. p-Coumaroyl-CoA + Shikimate <=> CoA + 4-Coumaroylshikimate (R02416, EC 2.3.1.133). Catalysed by shikimate O-hydroxycinnamoyltransferase: 113848290, 113850765, 113850767, 113854404, 113854512, 113855460, 113857083, 113857245, 113862234, 113862235, 113863121, 113863295, 113867754, 113870079, 113871765.
(8) 4-Coumaroylshikimate <=> 5-O-Caffeoylshikimic acid. 4-Coumaroylshikimate + [Reduced NADPH---hemoprotein reductase] + Oxygen <=> 5-O-Caffeoylshikimic acid + [Oxidized NADPH---hemoprotein reductase] + H2O (R06582, EC 1.14.14.96). Catalysed by 5-O-(4-coumaroyl)-D-quinate 3'-monooxygenase: 113861260.
(9) 5-O-Caffeoylshikimic acid <=> Caffeoyl-CoA. 5-O-Caffeoylshikimic acid + CoA <=> Caffeoyl-CoA + Shikimate (R07433, EC 2.3.1.133). Catalysed by shikimate O-hydroxycinnamoyltransferase: 113848290, 113850765, 113850767, 113854404, 113854512, 113855460, 113857083, 113857245, 113862234, 113862235, 113863121, 113863295, 113867754, 113870079, 113871765.
(10) Caffeoyl-CoA <=> Feruloyl-CoA. S-Adenosyl-L-methionine + Caffeoyl-CoA <=> S-Adenosyl-L-homocysteine + Feruloyl-CoA (R01942, EC 2.1.1.104). Catalysed by caffeoyl-CoA O-methyltransferase: 113853767, 113853769, 113853770, 113854674, 113854893, 113858672, 113858673, 113858674, 113860244, 113867367.
(11) Feruloyl-CoA <=> Coniferyl aldehyde. Coniferyl aldehyde + CoA + NADP+ <=> Feruloyl-CoA + NADPH + H+ (R02193, EC 1.2.1.44). Catalysed by cinnamoyl-CoA reductase: 113853999, 113857169.
(12) Coniferyl aldehyde <=> Coniferyl alcohol. Coniferyl alcohol + NADP+ <=> Coniferyl aldehyde + NADPH + H+ (R02593, EC 1.1.1.195). Catalysed by cinnamyl-alcohol dehydrogenase: 113846278, 113854592, 113870695, 113871073; cinnamyl-alcohol dehydrogenase: 113852441, 113858051, 113858566.
(13) From the product of step 11: Coniferyl aldehyde <=> 5-Hydroxyconiferaldehyde. Coniferyl aldehyde + NADPH + H+ + Oxygen <=> 5-Hydroxyconiferaldehyde + NADP+ + H2O (R06572, EC 1.14.13.-). Catalysed by ferulate-5-hydroxylase: 113858043, 113864871, 113869092.
(14) 5-Hydroxyconiferaldehyde <=> Sinapoyl aldehyde. 5-Hydroxyconiferaldehyde + S-Adenosyl-L-methionine <=> Sinapoyl aldehyde + S-Adenosyl-L-homocysteine (R06576, EC 2.1.1.68). Catalysed by caffeic acid 3-O-methyltransferase / acetylserotonin O-methyltransferase / flavone 3'-O-methyltransferase: 113848006, 113851065, 113861533, 113865423, 113874611.
(15) Sinapoyl aldehyde <=> Sinapyl alcohol. Sinapyl alcohol + NADP+ <=> Sinapoyl aldehyde + NADPH + H+ (R03918, EC 1.1.1.195). Catalysed by cinnamyl-alcohol dehydrogenase: 113846278, 113854592, 113870695, 113871073; cinnamyl-alcohol dehydrogenase: 113852441, 113858051, 113858566.

Tocopherol/tocotorienol biosynthesis, homogentisate + phytyl/geranylgeranyl-PP => tocopherol/tocotorienol (module M00112, complete in this genome):
(1) Phytyl diphosphate + Homogentisate <=> 2-Methyl-6-phytylquinol. Phytyl diphosphate + Homogentisate <=> 2-Methyl-6-phytylquinol + Diphosphate + CO2 (R07500, EC 2.5.1.115). Catalysed by homogentisate phytyltransferase / homogentisate geranylgeranyltransferase: 113845942, 113868741.
(2) 2-Methyl-6-phytylquinol <=> 2,3-Dimethyl-5-phytylquinol. 2-Methyl-6-phytylquinol + S-Adenosyl-L-methionine <=> 2,3-Dimethyl-5-phytylquinol + S-Adenosyl-L-homocysteine (R07501, EC 2.1.1.295). Catalysed by MPBQ/MSBQ methyltransferase: 113871244, 113873393, 113873781.
(3) 2,3-Dimethyl-5-phytylquinol <=> gamma-Tocopherol (R07502, EC 5.5.1.24). Catalysed by tocopherol cyclase: 113864761.
(4) gamma-Tocopherol <=> alpha-Tocopherol. S-Adenosyl-L-methionine + gamma-Tocopherol <=> S-Adenosyl-L-homocysteine + alpha-Tocopherol (R07236, EC 2.1.1.95). Catalysed by tocopherol O-methyltransferase: 113864367, 113864369.
(5) From the product of step 1: 2-Methyl-6-phytylquinol <=> delta-Tocopherol (R07503, EC 5.5.1.24). Catalysed by tocopherol cyclase: 113864761.
(6) delta-Tocopherol <=> beta-Tocopherol. delta-Tocopherol + S-Adenosyl-L-methionine <=> beta-Tocopherol + S-Adenosyl-L-homocysteine (R07504, EC 2.1.1.95). Catalysed by tocopherol O-methyltransferase: 113864367, 113864369.
(7) From the substrate of step 1: Geranylgeranyl diphosphate + Homogentisate <=> 6-Geranylgeranyl-2-methylbenzene-1,4-diol. Geranylgeranyl diphosphate + Homogentisate <=> Diphosphate + 6-Geranylgeranyl-2-methylbenzene-1,4-diol + CO2 (R10708, EC 2.5.1.116). Catalysed by homogentisate phytyltransferase / homogentisate geranylgeranyltransferase: 113845942, 113868741.
(8) 6-Geranylgeranyl-2-methylbenzene-1,4-diol <=> 6-Geranylgeranyl-2,3-dimethylbenzene-1,4-diol. S-Adenosyl-L-methionine + 6-Geranylgeranyl-2-methylbenzene-1,4-diol <=> S-Adenosyl-L-homocysteine + 6-Geranylgeranyl-2,3-dimethylbenzene-1,4-diol (R10710, EC 2.1.1.295). Catalysed by MPBQ/MSBQ methyltransferase: 113871244, 113873393, 113873781.
(9) 6-Geranylgeranyl-2,3-dimethylbenzene-1,4-diol <=> gamma-Tocotrienol. gamma-Tocotrienol <=> 6-Geranylgeranyl-2,3-dimethylbenzene-1,4-diol (R10624, EC 5.5.1.24). Catalysed by tocopherol cyclase: 113864761.
(10) gamma-Tocotrienol <=> alpha-Tocotrienol. S-Adenosyl-L-methionine + gamma-Tocotrienol <=> S-Adenosyl-L-homocysteine + alpha-Tocotrienol (R10491, EC 2.1.1.95). Catalysed by tocopherol O-methyltransferase: 113864367, 113864369.
(11) From the product of step 7: 6-Geranylgeranyl-2-methylbenzene-1,4-diol <=> delta-Tocotrienol. delta-Tocotrienol <=> 6-Geranylgeranyl-2-methylbenzene-1,4-diol (R10623, EC 5.5.1.24). Catalysed by tocopherol cyclase: 113864761.
(12) delta-Tocotrienol <=> beta-Tocotrienol. S-Adenosyl-L-methionine + delta-Tocotrienol <=> S-Adenosyl-L-homocysteine + beta-Tocotrienol (R10492, EC 2.1.1.95). Catalysed by tocopherol O-methyltransferase: 113864367, 113864369.

Lycopene biosynthesis, geranylgeranyl-PP => lycopene (module M00097, complete in this genome):
(1) Geranylgeranyl diphosphate <=> Prephytoene diphosphate. 2 Geranylgeranyl diphosphate <=> Diphosphate + Prephytoene diphosphate (R02065, EC 2.5.1.32). Catalysed by 15-cis-phytoene synthase: 113845809, 113851327, 113854817, 113874108.
(2) Prephytoene diphosphate <=> 15-cis-Phytoene. Prephytoene diphosphate <=> Diphosphate + 15-cis-Phytoene (R04218, EC 2.5.1.32). Catalysed by 15-cis-phytoene synthase: 113845809, 113851327, 113854817, 113874108.
(3) 15-cis-Phytoene <=> 15,9'-dicis-Phytofluene. 15-cis-Phytoene + Plastoquinone <=> 15,9'-dicis-Phytofluene + Plastoquinol (R09653, EC 1.3.5.5). Catalysed by 15-cis-phytoene desaturase: 113851561.
(4) 15,9'-dicis-Phytofluene <=> 9,15,9'-tricis-zeta-Carotene. 15,9'-dicis-Phytofluene + Plastoquinone <=> 9,15,9'-tricis-zeta-Carotene + Plastoquinol (R09654, EC 1.3.5.5). Catalysed by 15-cis-phytoene desaturase: 113851561.
(5) 9,15,9'-tricis-zeta-Carotene <=> 9,9'-dicis-zeta-Carotene (R09655, EC 5.2.1.12). Catalysed by zeta-carotene isomerase: 113849302.
(6) 9,9'-dicis-zeta-Carotene <=> 7,9,9'-tricis-Neurosporene. 9,9'-dicis-zeta-Carotene + Quinone <=> 7,9,9'-tricis-Neurosporene + Hydroquinone (R09656, EC 1.3.5.6). Catalysed by zeta-carotene desaturase: 113871335.
(7) 7,9,9'-tricis-Neurosporene <=> 7,9,7',9'-tetracis-Lycopene. 7,9,9'-tricis-Neurosporene + Quinone <=> 7,9,7',9'-tetracis-Lycopene + Hydroquinone (R09658, EC 1.3.5.6). Catalysed by zeta-carotene desaturase: 113871335.
(8) 7,9,7',9'-tetracis-Lycopene <=> Lycopene (R07512, EC 5.2.1.13). Catalysed by prolycopene isomerase: 113871011.
(9) From the product of step 2: 15-cis-Phytoene <=> all-trans-Phytofluene. Reaction R09692. No gene is listed for this step.
(10) all-trans-Phytofluene <=> all-trans-zeta-Carotene. all-trans-Phytofluene + Acceptor <=> all-trans-zeta-Carotene + Reduced acceptor (R04787, EC 1.3.5.5). Catalysed by 15-cis-phytoene desaturase: 113851561.
(11) all-trans-zeta-Carotene <=> all-trans-Neurosporene. all-trans-zeta-Carotene + Reduced acceptor + Oxygen <=> all-trans-Neurosporene + 2 H2O + Acceptor (R04798, EC 1.3.5.6). Catalysed by zeta-carotene desaturase: 113871335.
(12) all-trans-Neurosporene <=> Lycopene. all-trans-Neurosporene + Reduced acceptor + Oxygen <=> Lycopene + Acceptor + 2 H2O (R04800, EC 1.3.5.6). Catalysed by zeta-carotene desaturase: 113871335.

Photorespiration (module M00532, complete in this genome):
(1) D-Ribulose 1,5-bisphosphate <=> 2-Phosphoglycolate + 3-Phospho-D-glycerate. D-Ribulose 1,5-bisphosphate + Oxygen <=> 3-Phospho-D-glycerate + 2-Phosphoglycolate (R03140, EC 4.1.1.39). Catalysed by ribulose-bisphosphate carboxylase large chain: rbcL (54634466); ribulose-bisphosphate carboxylase small chain: 113847419, 113868182.
(2) 2-Phosphoglycolate <=> Glycolate. 2-Phosphoglycolate + H2O <=> Glycolate + Orthophosphate (R01334, EC 3.1.3.18). Catalysed by phosphoglycolate phosphatase: 113861719, 113864421, 113864427.
(3) Glycolate + Oxygen <=> Glyoxylate + Hydrogen peroxide (R00475, EC 1.1.3.15). Catalysed by (S)-2-hydroxy-acid oxidase: 113856109, 113856193.
(4) Hydrogen peroxide <=> Oxygen. 2 Hydrogen peroxide <=> Oxygen + 2 H2O (R00009, EC 1.11.1.6). Catalysed by catalase: 113848514, 113865186.
(5) From the product of step 3: Glyoxylate + L-Glutamate <=> 2-Oxoglutarate + Glycine. Glycine + 2-Oxoglutarate <=> Glyoxylate + L-Glutamate (R00372, EC 2.6.1.4, 2.6.1.44). Catalysed by alanine-glyoxylate transaminase / (R)-3-amino-2-methylpropionate-pyruvate transaminase: 113849699, 113849938, 113851640, 113863270, 113873831; alanine-glyoxylate transaminase / serine-glyoxylate transaminase / serine-pyruvate transaminase: 113855732; glutamate--glyoxylate aminotransferase: 113869499.
  Alternative to step 5: Glyoxylate => Glycine. L-Alanine + Glyoxylate <=> Pyruvate + Glycine (R00369, EC 2.6.1.44). Catalysed by alanine-glyoxylate transaminase / (R)-3-amino-2-methylpropionate-pyruvate transaminase: 113849699, 113849938, 113851640, 113863270, 113873831; alanine-glyoxylate transaminase / serine-glyoxylate transaminase / serine-pyruvate transaminase: 113855732; glutamate--glyoxylate aminotransferase: 113869499.
(6) Glycine <=> L-Serine. 5,10-Methylenetetrahydrofolate + Glycine + H2O <=> Tetrahydrofolate + L-Serine (R00945, EC 2.1.2.1). Catalysed by glycine hydroxymethyltransferase: 113846614, 113848060, 113849537, 113853888, 113858533, 113863740, 113871645.
(7) L-Serine + Glyoxylate <=> Hydroxypyruvate + Glycine (R00588, EC 2.6.1.45). Catalysed by alanine-glyoxylate transaminase / serine-glyoxylate transaminase / serine-pyruvate transaminase: 113855732.
(8) Hydroxypyruvate <=> D-Glycerate. D-Glycerate + NAD+ <=> Hydroxypyruvate + NADH + H+ (R01388, EC 1.1.1.29, 1.1.1.81). Catalysed by glycerate dehydrogenase: 113873805; glyoxylate/hydroxypyruvate reductase: 113850505, 113851115, 113851116. Alternatively: D-Glycerate + NADP+ <=> Hydroxypyruvate + NADPH + H+ (R01392, EC 1.1.1.79, 1.1.1.81). Catalysed by glyoxylate/hydroxypyruvate reductase: 113850505, 113851115, 113851116; glyoxylate/succinic semialdehyde reductase: 113849657, 113856640.
(9) D-Glycerate <=> 3-Phospho-D-glycerate. ATP + D-Glycerate <=> ADP + 3-Phospho-D-glycerate (R01514, EC 2.7.1.31). Catalysed by D-glycerate 3-kinase: 113853630.
(10) From the product of step 7: Glycine <=> Ammonia. Glycine + Tetrahydrofolate + NAD+ <=> 5,10-Methylenetetrahydrofolate + Ammonia + CO2 + NADH + H+ (R01221, EC 1.4.1.27). Catalysed by glycine cleavage system P protein (glycine dehydrogenase): 113864701, 113874905; dihydrolipoyl dehydrogenase: 113847044, 113847447, 113852947; glycine cleavage system T protein (aminomethyltransferase): 113874925; glycine cleavage system H protein: 113857938, 113858842, 113868740.

Valine/isoleucine biosynthesis, pyruvate => valine / 2-oxobutanoate => isoleucine (module M00019, complete in this genome):
(1) Pyruvate <=> (S)-2-Acetolactate. (S)-2-Acetolactate + CO2 <=> 2 Pyruvate (R00226, EC 2.2.1.6). Catalysed by acetolactate synthase I/II/III large subunit: 113871062, 113871555; acetolactate synthase I/III small subunit: 113858325.
(2) (S)-2-Acetolactate <=> 3-Hydroxy-3-methyl-2-oxobutanoic acid (R05071, EC 1.1.1.86). Catalysed by ketol-acid reductoisomerase: 113854483, 113860248.
(3) 3-Hydroxy-3-methyl-2-oxobutanoic acid <=> (R)-2,3-Dihydroxy-3-methylbutanoate. (R)-2,3-Dihydroxy-3-methylbutanoate + NADP+ <=> 3-Hydroxy-3-methyl-2-oxobutanoic acid + NADPH + H+ (R04440, EC 1.1.1.86). Catalysed by ketol-acid reductoisomerase: 113854483, 113860248.
  Alternative to steps 2-3: (S)-2-Acetolactate => (R)-2,3-Dihydroxy-3-methylbutanoate. (R)-2,3-Dihydroxy-3-methylbutanoate + NADP+ <=> (S)-2-Acetolactate + NADPH + H+ (R04439, EC 1.1.1.86). Catalysed by ketol-acid reductoisomerase: 113854483, 113860248.
(4) (R)-2,3-Dihydroxy-3-methylbutanoate <=> 3-Methyl-2-oxobutanoic acid. (R)-2,3-Dihydroxy-3-methylbutanoate <=> 3-Methyl-2-oxobutanoic acid + H2O (R04441, EC 4.2.1.9). Catalysed by dihydroxy-acid dehydratase: 113852406.
(5) 3-Methyl-2-oxobutanoic acid <=> L-Valine. L-Valine + 2-Oxoglutarate <=> 3-Methyl-2-oxobutanoic acid + L-Glutamate (R01214, EC 2.6.1.42). Catalysed by branched-chain amino acid aminotransferase: 113858401, 113858581, 113859927, 113865197, 113868885.
(6) New starting compound: 2-Oxobutanoate <=> (S)-2-Aceto-2-hydroxybutanoate. Pyruvate + 2-Oxobutanoate <=> (S)-2-Aceto-2-hydroxybutanoate + CO2 (R08648, EC 2.2.1.6). Catalysed by acetolactate synthase I/II/III large subunit: 113871062, 113871555; acetolactate synthase I/III small subunit: 113858325.
(7) (S)-2-Aceto-2-hydroxybutanoate <=> (R)-3-Hydroxy-3-methyl-2-oxopentanoate (R05069, EC 1.1.1.86). Catalysed by ketol-acid reductoisomerase: 113854483, 113860248.
(8) (R)-3-Hydroxy-3-methyl-2-oxopentanoate <=> (R)-2,3-Dihydroxy-3-methylpentanoate. (R)-2,3-Dihydroxy-3-methylpentanoate + NADP+ <=> (R)-3-Hydroxy-3-methyl-2-oxopentanoate + NADPH + H+ (R05068, EC 1.1.1.86). Catalysed by ketol-acid reductoisomerase: 113854483, 113860248.
(9) (R)-2,3-Dihydroxy-3-methylpentanoate <=> (S)-3-Methyl-2-oxopentanoic acid. (R)-2,3-Dihydroxy-3-methylpentanoate <=> (S)-3-Methyl-2-oxopentanoic acid + H2O (R05070, EC 4.2.1.9). Catalysed by dihydroxy-acid dehydratase: 113852406.
(10) (S)-3-Methyl-2-oxopentanoic acid <=> L-Isoleucine. L-Isoleucine + 2-Oxoglutarate <=> (S)-3-Methyl-2-oxopentanoic acid + L-Glutamate (R02199, EC 2.6.1.42). Catalysed by branched-chain amino acid aminotransferase: 113858401, 113858581, 113859927, 113865197, 113868885.

Histidine biosynthesis, PRPP => histidine (module M00026, complete in this genome):
(1) 5-Phospho-alpha-D-ribose 1-diphosphate <=> 1-(5-Phospho-D-ribosyl)-ATP. 1-(5-Phospho-D-ribosyl)-ATP + Diphosphate <=> ATP + 5-Phospho-alpha-D-ribose 1-diphosphate (R01071, EC 2.4.2.17). Catalysed by ATP phosphoribosyltransferase: 113853124.
(2) 1-(5-Phospho-D-ribosyl)-ATP <=> Phosphoribosyl-AMP. 1-(5-Phospho-D-ribosyl)-ATP + H2O <=> Phosphoribosyl-AMP + Diphosphate (R04035, EC 3.6.1.31). Catalysed by phosphoribosyl-AMP cyclohydrolase / phosphoribosyl-ATP pyrophosphohydrolase: 113863087.
(3) Phosphoribosyl-AMP <=> 5-(5-Phospho-D-ribosylaminoformimino)-1-(5-phosphoribosyl)-imidazole-4-carboxamide. Phosphoribosyl-AMP + H2O <=> 5-(5-Phospho-D-ribosylaminoformimino)-1-(5-phosphoribosyl)-imidazole-4-carboxamide (R04037, EC 3.5.4.19). Catalysed by phosphoribosyl-AMP cyclohydrolase / phosphoribosyl-ATP pyrophosphohydrolase: 113863087.
(4) 5-(5-Phospho-D-ribosylaminoformimino)-1-(5-phosphoribosyl)-imidazole-4-carboxamide <=> N-(5'-Phospho-D-1'-ribulosylformimino)-5-amino-1-(5''-phospho-D-ribosyl)-4-imidazolecarboxamide (R04640, EC 5.3.1.16). Catalysed by phosphoribosylformimino-5-aminoimidazole carboxamide ribotide isomerase: 113872814.
(5) N-(5'-Phospho-D-1'-ribulosylformimino)-5-amino-1-(5''-phospho-D-ribosyl)-4-imidazolecarboxamide <=> D-erythro-1-(Imidazol-4-yl)glycerol 3-phosphate. N-(5'-Phospho-D-1'-ribulosylformimino)-5-amino-1-(5''-phospho-D-ribosyl)-4-imidazolecarboxamide + L-Glutamine <=> D-erythro-1-(Imidazol-4-yl)glycerol 3-phosphate + 1-(5'-Phosphoribosyl)-5-amino-4-imidazolecarboxamide + L-Glutamate (R04558, EC 4.3.2.10). Catalysed by imidazole glycerol-phosphate synthase: 113854570.
(6) D-erythro-1-(Imidazol-4-yl)glycerol 3-phosphate <=> 3-(Imidazol-4-yl)-2-oxopropyl phosphate. D-erythro-1-(Imidazol-4-yl)glycerol 3-phosphate <=> 3-(Imidazol-4-yl)-2-oxopropyl phosphate + H2O (R03457, EC 4.2.1.19). Catalysed by imidazoleglycerol-phosphate dehydratase: 113870777.
(7) 3-(Imidazol-4-yl)-2-oxopropyl phosphate <=> L-Histidinol phosphate. L-Histidinol phosphate + 2-Oxoglutarate <=> 3-(Imidazol-4-yl)-2-oxopropyl phosphate + L-Glutamate (R03243, EC 2.6.1.9). Catalysed by histidinol-phosphate aminotransferase: 113858407.
(8) L-Histidinol phosphate <=> L-Histidinol. L-Histidinol phosphate + H2O <=> L-Histidinol + Orthophosphate (R03013, EC 3.1.3.15). Catalysed by inositol-phosphate phosphatase / L-galactose 1-phosphate phosphatase / histidinol-phosphatase: 113864744.
(9) L-Histidinol <=> L-Histidinal. L-Histidinol + NAD+ <=> L-Histidinal + NADH + H+ (R03012, EC 1.1.1.23). Catalysed by histidinol dehydrogenase: 113846523, 113857441.
(10) L-Histidinal <=> L-Histidine. L-Histidinal + H2O + NAD+ <=> L-Histidine + NADH + H+ (R01163, EC 1.1.1.23). Catalysed by histidinol dehydrogenase: 113846523, 113857441.

Heme biosynthesis, plants and bacteria, glutamate => heme (module M00121, complete in this genome):
(1) L-Glutamate <=> L-Glutamyl-tRNA(Glu). tRNA(Glu) + L-Glutamate + ATP <=> L-Glutamyl-tRNA(Glu) + Diphosphate + AMP (R05578, EC 6.1.1.17). Catalysed by glutamyl-tRNA synthetase: 113848900, 113865607.
(2) L-Glutamyl-tRNA(Glu) <=> (S)-4-Amino-5-oxopentanoate. L-Glutamyl-tRNA(Glu) + NADPH + H+ <=> (S)-4-Amino-5-oxopentanoate + tRNA(Glu) + NADP+ (R04109, EC 1.2.1.70). Catalysed by glutamyl-tRNA reductase: 113846458, 113849761, 113858557, 113864719.
(3) (S)-4-Amino-5-oxopentanoate <=> 5-Aminolevulinate. 5-Aminolevulinate <=> (S)-4-Amino-5-oxopentanoate (R02272, EC 5.4.3.8). Catalysed by glutamate-1-semialdehyde 2,1-aminomutase: 113847744, 113865857.
(4) 5-Aminolevulinate <=> Porphobilinogen. 2 5-Aminolevulinate <=> Porphobilinogen + 2 H2O (R00036, EC 4.2.1.24). Catalysed by porphobilinogen synthase: 113867513.
(5) Porphobilinogen <=> Hydroxymethylbilane. 4 Porphobilinogen + H2O <=> Hydroxymethylbilane + 4 Ammonia (R00084, EC 2.5.1.61). Catalysed by hydroxymethylbilane synthase: 113868815, 113869593.
(6) Hydroxymethylbilane <=> Uroporphyrinogen III. Hydroxymethylbilane <=> Uroporphyrinogen III + H2O (R03165, EC 4.2.1.75). Catalysed by uroporphyrinogen-III synthase: 113864353.
(7) Uroporphyrinogen III <=> Coproporphyrinogen III. Uroporphyrinogen III <=> Coproporphyrinogen III + 4 CO2 (R03197, EC 4.1.1.37). Catalysed by uroporphyrinogen decarboxylase: 113849670, 113854608.
(8) Coproporphyrinogen III <=> Protoporphyrinogen IX. Coproporphyrinogen III + Oxygen <=> Protoporphyrinogen IX + 2 CO2 + 2 H2O (R03220, EC 1.3.3.3). Catalysed by coproporphyrinogen III oxidase: 113874970.
(9) Protoporphyrinogen IX <=> Protoporphyrin. Protoporphyrinogen IX + 3 Oxygen <=> Protoporphyrin + 3 Hydrogen peroxide (R03222, EC 1.3.3.4). Catalysed by protoporphyrinogen/coproporphyrinogen III oxidase: 113862808, 113872076.
(10) Protoporphyrin <=> Heme. Protoporphyrin + Fe2+ <=> Heme + 2 H+ (R00310, EC 4.98.1.1). Catalysed by protoporphyrin/coproporphyrin ferrochelatase: 113854015, 113863936, 113866358, 113869161.

Phylloquinone biosynthesis, chorismate (+ phytyl-PP) => phylloquinol (module M00932, complete in this genome):
(1) Chorismate <=> Isochorismate (R01717, EC 5.4.4.2). Catalysed by menaquinone-specific isochorismate synthase: 113849128; isochorismate synthase / 2-succinyl-5-enolpyruvyl-6-hydroxy-3-cyclohexene-1-carboxylate synthase / 2-succinyl-6-hydroxy-2,4-cyclohexadiene-1-carboxylate synthase / o-succinylbenzoate synthase: 113858177.
(2) Isochorismate <=> 2-Succinyl-5-enolpyruvyl-6-hydroxy-3-cyclohexene-1-carboxylate. Isochorismate + 2-Oxoglutarate <=> 2-Succinyl-5-enolpyruvyl-6-hydroxy-3-cyclohexene-1-carboxylate + CO2 (R08165, EC 2.2.1.9). Catalysed by isochorismate synthase / 2-succinyl-5-enolpyruvyl-6-hydroxy-3-cyclohexene-1-carboxylate synthase / 2-succinyl-6-hydroxy-2,4-cyclohexadiene-1-carboxylate synthase / o-succinylbenzoate synthase: 113858177.
